One subsystem of EMBL GEMs Centipeda periodontii DSM 2778, a genome-scale metabolic model of Centipeda periodontii DSM 2778: 52 reactions and 24 genes.
The model file names no subsystems; reactions are grouped by the subsystem or pathway that their identifiers have in BiGG, VMH, KEGG or MetaCyc, so a group may be only a fragment of its pathway.

- D-Arabinose 5-phosphate + H2O + Phosphoenolpyruvate => 3-Deoxy-D-manno-octulosonate 8-phosphate + Phosphate in the cytosol. 3-deoxy -D-manno-octulosonic -acid 8-phosphate synthase (EC 2.5.1.55), encoded by WP_040395197.1.
- H2O + 3-Deoxy-D-manno-octulosonate 8-phosphate => 3-Deoxy-D-manno-2-octulosonate + Phosphate in the cytosol. 3-deoxy-manno-octulosonate-8-phosphatase (EC 3.1.3.45), encoded by WP_006307603.1.
- CTP + 3-Deoxy-D-manno-2-octulosonate => CMP-3-deoxy-D-manno-octulosonate + Diphosphate in the cytosol. 3-deoxy-manno-octulosonate cytidylyltransferase (EC 2.7.7.38), encoded by WP_006307606.1.
- CMP-3-deoxy-D-manno-octulosonate + 2,3,2'3'-Tetrakis(beta-hydroxymyristoyl)-D-glucosaminyl-1,6-beta-D-glucosamine 1,4'-bisphosphate => CMP + H+ + KDO-lipid IV(A) in the cytosol. 3-deoxy-D-manno-octulosonic acid transferase (EC 2.4.99.12), encoded by WP_040395198.1.
- CMP-3-deoxy-D-manno-octulosonate + KDO-lipid IV(A) => CMP + H+ + KDO(2)-lipid IV(A) in the cytosol. 3-deoxy-D-manno-octulosonic acid transferase (EC 2.4.99.13), encoded by WP_040395198.1.
- Dodecanoyl-ACP (n-C12:0ACP) + KDO(2)-lipid IV(A) => Acyl carrier protein + KDO(2)-lipid IV(A) with laurate in the cytosol. Endotoxin Synthesis (lauroyl transferase) (EC 2.3.1.241), encoded by WP_006305658.1.
- (R)-3-Hydroxytetradecanoyl-[acyl-carrier protein] + UDP-N-acetyl-D-glucosamine <=> Acyl carrier protein + UDP-3-O-(3-hydroxytetradecanoyl)-N-acetylglucosamine in the cytosol. UDP-N-acetylglucosamine acyltransferase (EC 2.3.1.129), encoded by WP_006307619.1.
- (R)-3-Hydroxytetradecanoyl-[acyl-carrier protein] + UDP-2-N-acetylglucose-2,3-diamine <=> Acyl carrier protein + H+ + UDP-3-N-(3-hydroxytetradecanoyl)-2-N-acetylglucosediamine in the cytosol. UDP-2-N-acetylglucose-2,3-diamine acyltransferase, encoded by WP_006307619.1.
- H2O + UDP-3-N-(3-hydroxytetradecanoyl)-2-N-acetylglucosediamine => Acetate + UDP-3-N-(3-hydroxytetradecanoyl)-glucose-2,3-diamine in the cytosol. UDP-3-N-2-N-acetylglucosediamine deacetylase, no gene assigned.
- (R)-3-Hydroxytetradecanoyl-[acyl-carrier protein] + UDP-3-N-(3-hydroxytetradecanoyl)-glucose-2,3-diamine => Acyl carrier protein + H+ + UDP-2,3-bis(3-hydroxytetradecanoyl)glucosediamine in the cytosol. UDP-3-N-(3-hydroxymyristoyl)glucosediamine 2-N-acyltransferase, encoded by WP_006305657.1.
- 2,3-Bis(3-hydroxytetradecanoyl)-beta-D-glucosediamine 1-phosphate + UDP-2,3-bis(3-hydroxytetradecanoyl)glucosediamine => H+ + UDP + Lipid A Disaccharide (glucosediaminyl) in the cytosol. Lipid A disaccaride synthase (glucosediaminyl), encoded by WP_006307615.1.
- ATP + Lipid A Disaccharide (glucosediaminyl) => ADP + H+ + 2,3,2'3'-Tetrakis(beta-hydroxymyristoyl)-D-glucosaminyl-1,6-beta-D-glucosediaminyl 1,4'-bisphosphate in the cytosol. Tetraacyldisaccharide 4'kinase (glucosediaminyl), no gene assigned.
- CMP-3-deoxy-D-manno-octulosonate + 2,3,2'3'-Tetrakis(beta-hydroxymyristoyl)-D-glucosaminyl-1,6-beta-D-glucosediaminyl 1,4'-bisphosphate => CMP + H+ + KDO-lipid IV(A) (glucosediaminyl) in the cytosol. 3-deoxy-D-manno-octulosonic acid transferase (glucosediaminyl), encoded by WP_040395198.1.
- CMP-3-deoxy-D-manno-octulosonate + KDO-lipid IV(A) (glucosediaminyl) => CMP + H+ + KDO(2)-lipid IV(A) (glucosediaminyl) in the cytosol. 3-deoxy-D-manno-octulosonic acid transferase (glucosediaminyl), encoded by WP_040395198.1.
- Dodecanoyl-ACP (n-C12:0ACP) + KDO(2)-lipid IV(A) (glucosediaminyl) => Acyl carrier protein + KDO(2)-lipid IV(A) with laurate (glucosediaminyl) in the cytosol. Endotoxin Synthesis (lauroyl transferase) (glucosediaminyl), encoded by WP_006305658.1.
- Myristoyl-ACP (n-C14:0ACP) + KDO(2)-lipid IV(A) with laurate (glucosediaminyl) => Acyl carrier protein + KDO(2)-lipid (A) (glucosediaminyl) in the cytosol. Endotoxin Synthesis (myristoyl transferase) (glucosediaminyl), no gene assigned.
- ADP-L-glycero-D-manno-heptose + KDO(2)-lipid (A) (glucosediaminyl) => ADP + H+ + Heptosyl-kdo2-lipidA (glucosediaminyl) in the cytosol. Heptosyltransferase I (LPS core synthesis) (glucosediaminyl), encoded by WP_040395307.1.
- ADP-L-glycero-D-manno-heptose + Heptosyl-kdo2-lipidA (glucosediaminyl) => ADP + H+ + Heptosyl-heptosyl-kdo2-lipidA (glucosediaminyl) in the cytosol. Heptosyltransferase II (LPS core synthesis) (glucosediaminyl), encoded by WP_050795043.1.
- UDPglucose + Heptosyl-heptosyl-kdo2-lipidA (glucosediaminyl) => H+ + UDP + Glucosyl-heptosyl-heptosyl-kdo2-lipidA (glucosediamine) in the cytosol. Glucosyltransferase (LPS core synthesis) (glucosediamine) (glucosyl-(1->4Hep1)-heptosyl-(1->3)-heptosyl-(1->5)-kdo2-lipidA), encoded by WP_040395673.1.
- ADP-L-glycero-D-manno-heptose + Glucosyl-heptosyl-heptosyl-kdo2-lipidA (glucosediamine) => ADP + H+ + Heptosyl-glucosyl-heptosyl-heptosyl-kdo2-lipidA (glucosediamine) in the cytosol. Heptosyltransferase (LPS core synthesis) (glucosediamine) (heptosyl-(1->3Hep2)-glucosyl-(1->4Hep1)-heptosyl-(1->3)-heptosyl-(1->5)-kdo2-lipidA), no gene assigned.
- ATP [cytosol] + H2O [cytosol] + Heptosyl-glucosyl-heptosyl-heptosyl-kdo2-lipidA (glucosediamine) [cytosol] => ADP [cytosol] + H+ [cytosol] + Phosphate [cytosol] + Heptosyl-glucosyl-heptosyl-heptosyl-kdo2-lipidA (glucosediamine) [periplasm]. Geobacter metallireucens modelified lipid A transport via ABC system (periplasm), encoded by WP_006307611.1.
- Undecaprenyl phosphate-4-amino-4-deoxy-L-arabinose + Heptosyl-glucosyl-heptosyl-heptosyl-kdo2-lipidA (glucosediamine) => Undecaprenyl phosphate + 4-Amino-4-deoxy-L-arabinose modified core oligosaccharide lipid A (G. metallireducens, variant 2) in the periplasm. 4-amino-4-deoxy-L-arabinotransferase (LPS lipid A modification, periplasmic face of membrane)), encoded by WP_006306986.1.
- ATP [cytosol] + H2O [cytosol] + 4-Amino-4-deoxy-L-arabinose modified core oligosaccharide lipid A (G. metallireducens, variant 2) [periplasm] => ADP [cytosol] + H+ [cytosol] + Phosphate [cytosol] + 4-Amino-4-deoxy-L-arabinose modified core oligosaccharide lipid A (G. metallireducens, variant 2) [extracellular space]. G. metallireducens core lipid A transport via ABC system (periplasm to extracellular), no gene assigned.
- Undecaprenyl phosphate [periplasm] => Undecaprenyl phosphate [cytosol]. Undecaprenyl phosphate transport (cytoplasm to periplasm), no gene assigned.
- H2O + UDP-2,3-bis(3-hydroxytetradecanoyl)glucosediamine => 2 H+ + UMP + 2,3-Bis(3-hydroxytetradecanoyl)-beta-D-glucosediamine 1-phosphate in the cytosol. UDP-N-2,N-3-di-(3-hydroxyacyl)glucosediamine pyrophosphatase, no gene assigned.
- H2O + UDP-3-O-(3-hydroxytetradecanoyl)-N-acetylglucosamine => Acetate + UDP-3-O-(3-hydroxytetradecanoyl)-D-glucosamine in the cytosol. UDP-3-O-acetylglucosamine deacetylase (EC 3.5.1.108), encoded by WP_040395199.1.
- (R)-3-Hydroxytetradecanoyl-[acyl-carrier protein] + UDP-3-O-(3-hydroxytetradecanoyl)-D-glucosamine => Acyl carrier protein + H+ + UDP-2,3-bis(3-hydroxytetradecanoyl)glucosamine in the cytosol. UDP-3-O-(3-hydroxymyristoyl)glucosamine acyltransferase (EC 2.3.1.191), encoded by WP_006305657.1.
- 2,3-Bis(3-hydroxytetradecanoyl)-beta-D-glucosaminyl 1-phosphate + UDP-2,3-bis(3-hydroxytetradecanoyl)glucosamine => H+ + Lipid A Disaccharide + UDP in the cytosol. Lipid A disaccaride synthase (EC 2.4.1.182), encoded by WP_006307615.1.
- ATP + Lipid A Disaccharide => ADP + H+ + 2,3,2'3'-Tetrakis(beta-hydroxymyristoyl)-D-glucosaminyl-1,6-beta-D-glucosamine 1,4'-bisphosphate in the cytosol. Tetraacyldisaccharide 4'kinase (EC 2.7.1.130), no gene assigned.
- H2O + UDP-2,3-bis(3-hydroxytetradecanoyl)glucosamine => 2 H+ + 2,3-Bis(3-hydroxytetradecanoyl)-beta-D-glucosaminyl 1-phosphate + UMP in the cytosol. UDP-sugar hydrolase (EC 3.6.1.54), no gene assigned.
- KDO(2)-lipid IV(A) with laurate + Myristoyl-ACP (n-C14:0ACP) => Acyl carrier protein + KDO(2)-lipid (A) in the cytosol. Endotoxin Synthesis (myristoyl transferase) (EC 2.3.1.243), no gene assigned.
- ADP-L-glycero-D-manno-heptose + KDO(2)-lipid (A) => ADP + H+ + Heptosyl-kdo2-lipidA in the cytosol. Heptosyltransferase I (LPS core synthesis) (EC 2.4), encoded by WP_040395307.1.
- ADP-L-glycero-D-manno-heptose + Heptosyl-kdo2-lipidA => ADP + H+ + Heptosyl-heptosyl-kdo2-lipidA in the cytosol. Heptosyltransferase II (LPS core synthesis) (EC 2), encoded by WP_050795043.1.
- Heptosyl-heptosyl-kdo2-lipidA + UDPglucose => H+ + UDP + Glucosyl-heptosyl-heptosyl-kdo2-lipidA in the cytosol. Glucosyltransferase (LPS core synthesis) (glucosyl-(1->4Hep1)-heptosyl-(1->3)-heptosyl-(1->5)-kdo2-lipidA), encoded by WP_040395673.1.
- ADP-L-glycero-D-manno-heptose + Glucosyl-heptosyl-heptosyl-kdo2-lipidA => ADP + H+ + Heptosyl-glucosyl-heptosyl-heptosyl-kdo2-lipidA in the cytosol. Heptosyltransferase (LPS core synthesis) (heptosyl-(1->3Hep2)-glucosyl-(1->4Hep1)-heptosyl-(1->3)-heptosyl-(1->5)-kdo2-lipidA), no gene assigned.
- ATP [cytosol] + H2O [cytosol] + Heptosyl-glucosyl-heptosyl-heptosyl-kdo2-lipidA [cytosol] => ADP [cytosol] + H+ [cytosol] + Phosphate [cytosol] + Heptosyl-glucosyl-heptosyl-heptosyl-kdo2-lipidA [periplasm]. Geobacter metallireucens modelified lipid A transport via ABC system (periplasm), encoded by WP_006307611.1.
- Undecaprenyl phosphate-4-amino-4-deoxy-L-arabinose + Heptosyl-glucosyl-heptosyl-heptosyl-kdo2-lipidA => Undecaprenyl phosphate + 4-Amino-4-deoxy-L-arabinose modified core oligosaccharide lipid A (G. metallireducens, variant 1) in the periplasm. 4-amino-4-deoxy-L-arabinotransferase (LPS lipid A modification, periplasmic face of membrane)), encoded by WP_006306986.1.
- ATP [cytosol] + H2O [cytosol] + 4-Amino-4-deoxy-L-arabinose modified core oligosaccharide lipid A (G. metallireducens, variant 1) [periplasm] => ADP [cytosol] + H+ [cytosol] + Phosphate [cytosol] + 4-Amino-4-deoxy-L-arabinose modified core oligosaccharide lipid A (G. metallireducens, variant 1) [extracellular space]. G. metallireducens core lipid A transport via ABC system (periplasm to extracellular), no gene assigned.
- ATP [cytosol] + H2O [cytosol] + KDO(2)-lipid (A) [cytosol] => ADP [cytosol] + H+ [cytosol] + Phosphate [cytosol] + KDO(2)-lipid (A) [periplasm]. Lipid A transport via ABC system (periplasm), encoded by WP_006307611.1 or WP_040394914.1.
- KDO(2)-lipid (A) + Phosphatidylethanolamine (dihexadec-9enoyl, n-C16:1) => 1,2-Diacyl-sn-glycerol (dihexadec-9-enoyl, n-C16:1) + Phosphoethanolamine KDO(2)-lipid (A) in the periplasm. Phosphoethanolamine transferase (c-C16:1), encoded by WP_006305565.1.
- Phosphoethanolamine KDO(2)-lipid (A) [periplasm] => Phosphoethanolamine KDO(2)-lipid (A) [extracellular space]. Phosphoethanolamine lipid A transport via vector (periplasm to extracellular), no gene assigned.
- KDO(2)-lipid (A) + Phosphatidylethanolamine (dioctadec-11-enoyl, n-C18:1) => 1,2-Diacyl-sn-glycerol (dioctadec-11-enoyl, n-C18:1) + Phosphoethanolamine KDO(2)-lipid (A) in the periplasm. Phosphoethanolamine transferase (c-C16:1), encoded by WP_006305565.1.
- Sedoheptulose 7-phosphate => D-Glycero-D-manno-heptose 7-phosphate in the cytosol. Sedoheptulose 7-phosphate isomerase (EC 5.3.1.28), encoded by WP_006305359.1 or WP_006305415.1 or WP_006307643.1.
- ATP + D-Glycero-D-manno-heptose 7-phosphate => ADP + D-Glycero-D-manno-heptose 1,7-bisphosphate + H+ in the cytosol. D-glycero-D-manno-heptose 7-phosphate kinase, encoded by WP_006305808.1 or WP_040395303.1.
- D-Glycero-D-manno-heptose 1,7-bisphosphate + H2O => D-Glycero-D-manno-heptose 1-phosphate + Phosphate in the cytosol. D-glycero-D-manno-heptose 1,7-bisphosphate phosphatase, encoded by WP_006307792.1.
- ATP + D-Glycero-D-manno-heptose 1-phosphate + H+ => ADP-D-glycero-D-manno-heptose + Diphosphate in the cytosol. D-glycero-D-manno-hepose 1-phosphate adenyltransferase (EC 2.7.7.70), encoded by WP_006305808.1 or WP_040395303.1.
- ADP-D-glycero-D-manno-heptose => ADP-L-glycero-D-manno-heptose in the cytosol. ADP-D-glycero-D-manno-heptose epimerase (EC 5.1.3.20), encoded by WP_006307793.1.
- NAD+ + UDP-N-acetyl-D-glucosamine <=> H+ + NADH + UDP-2-acetamido-2-deoxy-alpha-D-ribo-hexopyranos-3-ulose in the cytosol. UDP-N-acetylglucosamine 3-dehydrogenase, NAD-dependent, no gene assigned.
- L-Glutamate + UDP-2-acetamido-2-deoxy-alpha-D-ribo-hexopyranos-3-ulose <=> 2-Oxoglutarate + UDP-2-N-acetylglucose-2,3-diamine in the cytosol. UDP-2-acetamido-2-deoxy-alpha-D-ribo-hexopyranos-3-ulose 3-aminotransferase, encoded by WP_006304869.1.
- L-Glutamate + UDP-4-keto-pyranose <=> 2-Oxoglutarate + Uridine 5''-diphospho-{beta}-4-deoxy-4-amino-L-arabinose in the cytosol. UDP-4''-ketopentose:UDP-4-amino-4-deoxy-L-arabinose aminotransferase (EC 2.6.1.87), encoded by WP_006304869.1.
- NAD+ + UDP-D-glucuronate => CO2 + NADH + UDP-4-keto-pyranose in the cytosol. UDP-glucuronate C-4'' decarboxylase (EC 1.1.1.305), no gene assigned.
- Undecaprenyl phosphate-4-amino-4-deoxy-L-arabinose [cytosol] => Undecaprenyl phosphate-4-amino-4-deoxy-L-arabinose [periplasm]. Transport (cytoplasm to periplasm), no gene assigned.

Subsystem: Lipopolysaccharide Biosynthesis / Recycling